D-Glutamine and D-glutamate metabolism in Streptococcus pseudopneumoniae (strain IS7493)
Subsystem of Path2Models BMID000000141471, a genome-scale metabolic model of Streptococcus pseudopneumoniae (strain IS7493). It holds 6 reactions and 13 genes.
The model assigns no subsystems; reactions are grouped by the KEGG pathway of their KEGG reaction, so a group may be only a fragment of its pathway. Arrows are two-way because the pipeline did not curate directions.

1. UDP-N-acetylmuramoyl-L-alanine:D-glutamate ligase(ADP-forming) (MNXR5205_i), EC 6.3.2.9
   H(+) + ADP + phosphate + UDP-N-acetylmuramoyl-L-alanyl-D-glutamate(4-) <-> UDP-N-acetylmuramoyl-L-alaninate(3-) + ATP + D-glutamate  (intracellular)
   Genes: murD [SPPN_03580] or MetaCyc_GHLA_707_MONOMER

2. glutamate racemase (MNXR31606_i), EC 5.1.1.3
   L-glutamate <-> D-glutamate  (intracellular)
   Genes: racE [SPPN_09640] or MetaCyc_GHLA_1908_MONOMER

3. UDP-N-acetylmuramate:L-alanine ligase (ADP-forming) (MNXR55986_i), EC 6.3.2.8
   H(+) + UDP-N-acetylmuramoyl-L-alaninate(3-) + ADP + phosphate <-> ATP + L-alanine zwitterion + UDP-N-acetyl-alpha-D-muramate  (intracellular)
   Genes: murC [SPPN_07460] or MetaCyc_GHLA_1475_MONOMER

4. L-Glutamine amidohydrolase (MNXR32746_i), EC 1.4.1.13, 1.4.7.1, 3.5.1.2, 3.5.1.38, 4.3.3.6, 6.3.5.4, 6.3.5.5
   H2O + L-glutamine zwitterion <-> NH4(+) + L-glutamate  (intracellular)
   Genes: glnA [SPPN_02950] or MetaCyc_GHLA_889_MONOMER or MetaCyc_GHLA_956_MONOMER or MetaCyc_GHLA_1260_MONOMER or MetaCyc_GHLA_1261_MONOMER

5. L-Glutamate:NADP+ oxidoreductase (deaminating) (MNXR33333_i), EC 1.4.1.13, 1.4.1.2, 1.4.1.3, 1.4.1.4
   H2O + NADP(+) + L-glutamate <-> H(+) + NH4(+) + 2-oxoglutarate + NADPH  (intracellular)
   Genes: gdhA [SPPN_06665] or MetaCyc_GHLA_1320_MONOMER

6. L-glutamate:NAD+ oxidoreductase (deaminating) (MNXR32818_i), EC 1.4.1.2, 1.4.1.3, 1.4.1.4
   H2O + NAD(+) + L-glutamate <-> H(+) + NADH(2-) + NH4(+) + 2-oxoglutarate  (intracellular)
   Genes: gdhA [SPPN_06665]